One subsystem of Path2Models BMID000000141502, a genome-scale metabolic model of Escherichia coli O139:H28 (strain E24377A / ETEC): 8 reactions and 17 genes.
The model assigns no subsystems; reactions are grouped by the KEGG pathway of their KEGG reaction, so a group may be only a fragment of its pathway. Arrows are two-way because the pipeline did not curate directions.

1. acetyl-CoA:phosphate acetyltransferase, EC 2.3.1.8
   CoA + acetyl phosphate(2-) <-> acetyl-CoA(4-) + phosphate  (intracellular)
   Genes: EcE24377A_2591 or EcE24377A_2735 or MetaCyc_GH7P_2572_MONOMER or MetaCyc_GH7P_2716_MONOMER
   KEGG R00230

2. 3-Sulfo-L-alanine carboxy-lyase (taurine-forming), EC 4.1.1.-, 4.1.1.15, 4.1.1.29
   H(+) + L-cysteate(1-) <-> CO(2) + taurine  (intracellular)
   Genes: EcE24377A_1682 or EcE24377A_4005
   KEGG R01682

3. Taurine, 2-oxoglutarate:O2 oxidoreductase (sulfite-forming), EC 1.14.11.17
   CO(2) + ammonioacetaldehyde + succinate(2-) + HSO(3)(-) <-> 2-oxoglutarate + taurine + dioxygen  (intracellular)
   Genes: EcE24377A_0392 or MetaCyc_GH7P_390_MONOMER
   KEGG R05320

4. L-glutamate:NAD+ oxidoreductase (deaminating), EC 1.4.1.2, 1.4.1.3, 1.4.1.4
   H2O + NAD(+) + L-glutamate <-> H(+) + NADH(2-) + NH4(+) + 2-oxoglutarate  (intracellular)
   Genes: EcE24377A_1984 or EcE24377A_1027 or EcE24377A_3700 or EcE24377A_3701 or MetaCyc_GH7P_1969_MONOMER
   KEGG R00243

5. L-Alanine:NAD+ oxidoreductase (deaminating), EC 1.4.1.1
   H2O + L-alanine zwitterion + NAD(+) <-> H(+) + NADH(2-) + NH4(+) + pyruvate  (intracellular)
   Genes: EcE24377A_2583
   KEGG R00396

6. (5-L-glutamyl)-peptide:taurine 5-glutamyltransferase, EC 2.3.2.2
   taurine + (5-L-Glutamyl)-peptide <-> a peptide + 5-Glutamyl-taurine  (intracellular)
   Genes: EcE24377A_3924
   KEGG R01687

7. 3-Sulfino-L-alanine carboxy-lyase, EC 4.1.1.15, 4.1.1.29
   H(+) + 3-sulfino-L-alanine <-> CO(2) + hypotaurine zwitterion  (intracellular)
   Genes: EcE24377A_1682 or EcE24377A_4005
   KEGG R02466

8. ATP:acetate phosphotransferase, EC 2.7.2.1, 2.7.2.15
   acetyl phosphate(2-) + ADP <-> acetate + ATP  (intracellular)
   Genes: EcE24377A_2590 or MetaCyc_GH7P_2571_MONOMER
   KEGG R00315

Subsystem: Taurine and hypotaurine metabolism